One subsystem of target_model_Cluster30_nrps (kaist-sbml/gem), a genome-scale metabolic model of an organism or community that the file does not name: 3 reactions and 11 genes.

1. (R)-3-Hydroxybutanoate:NAD+ oxidoreductase, EC 1.1.1.30
   NAD+ + (R)-3-Hydroxybutanoate <=> Acetoacetate + H+ + NADH  (cytoplasm)
   Genes: SAP1_RS07595

2. Acetoacetyl-CoA:acetate CoA-transferase
   CoA + Acetoacetate + ATP => AMP + Acetoacetyl-CoA + Diphosphate  (cytoplasm)
   Genes: SAP1_RS23835 or SAP1_RS03320 or SAP1_RS35895

3. isobutyryl-CoA mutase (irreversible)
   Isobutyryl-CoA => Butanoyl-CoA  (cytoplasm)
   Genes: (SAP1_RS17955 and SAP1_RS10110 and SAP1_RS10765 and SAP1_RS10760 and SAP1_RS15145 and SAP1_RS10110 and SAP1_RS17555 and SAP1_RS14775) or SAP1_RS17955

Subsystem: Butanoate Metabolism